Retinol metabolism in Rhodococcus erythropolis (strain PR4 / NBRC 100887)
Subsystem of Path2Models BMID000000141990, a genome-scale metabolic model of Rhodococcus erythropolis (strain PR4 / NBRC 100887). It holds 3 reactions and 15 genes.
The model assigns no subsystems; reactions are grouped by the KEGG pathway of their KEGG reaction, so a group may be only a fragment of its pathway. Arrows are two-way because the pipeline did not curate directions.

reaction | equation | compartment | EC | gene rule | PMID
MNXR4592_i: retinol:NAD+ oxidoreductase | H(+) + NADH(2-) + retinal <-> all-trans-retinol + NAD(+) | intracellular | 1.1.1.1, 1.1.1.105 | RER_18210 or RER_23910 or RER_26460 or RER_34240 or RER_36780 or RER_54160 or RER_56820 or pREL1_0257 | -
MNXR4593_i: retinol: NADP+ oxidoreductase | H(+) + retinal + NADPH <-> all-trans-retinol + NADP(+) | intracellular | 1.1.1.-, 1.1.1.105, 1.1.1.300 | RER_18210 or RER_23910 or RER_26460 or RER_34240 or RER_36780 or RER_54160 or RER_56820 or pREL1_0257 | -
MNXR6164_i: retinyl-palmitate palmitohydrolase | H2O + all-trans-retinyl palmitate <-> H(+) + palmitate + all-trans-retinol | intracellular | 3.1.1.-, 3.1.1.1, 3.1.1.13, 3.1.1.21, 3.1.1.3, 3.1.1.64 | MetaCyc_GHDE_3692_MONOMER or MetaCyc_GHDE_241_MONOMER or MetaCyc_GHDE_487_MONOMER or MetaCyc_GHDE_4065_MONOMER or MetaCyc_GHDE_4510_MONOMER or MetaCyc_GHDE_4511_MONOMER or MetaCyc_GHDE_5777_MONOMER | -